Cardiolipin Biosynthesis CL(15:1(9Z)/15:1(11Z)/18:1(11Z)/20:0) (PW012180)

Organism: Saccharomyces cerevisiae S288C
Source: YMDB

Reactions of these enzymes among the pathway's metabolites:
1. PA(15:1(9Z)/15:1(11Z)) + Hydrogen Ion + Cytidine triphosphate => Pyrophosphate + CDP-DG(15:1(9Z)/15:1(11Z)); enzyme: Phosphatidate cytidylyltransferase (CDS1), Phosphatidate cytidylyltransferase, mitochondrial (TAM41)
2. CDP-DG(15:1(9Z)/15:1(11Z)) + Glycerol 3-phosphate => PGP(15:1(9Z)/15:1(11Z)) + Hydrogen Ion + Cytidine monophosphate; enzyme: CDP-diacylglycerol--glycerol-3-phosphate 3-phosphatidyltransferase (PGS1)
3. PGP(15:1(9Z)/15:1(11Z)) + Water => Phosphate + PG(15:1(9Z)/15:1(11Z)); enzyme: Phosphatidylglycerophosphatase GEP4, mitochondrial (GEP4)
4. PG(15:1(9Z)/15:1(11Z)) + CDP-DG(18:1(11Z)/20:0) => Cytidine monophosphate + Hydrogen Ion + CL(15:1(9Z)/15:1(11Z)/18:1(11Z)/20:0); enzyme: Cardiolipin synthase (CRD1)
5. CL(15:1(9Z)/15:1(11Z)/18:1(11Z)/20:0) => 1-MLCL(0:0/16:0/16:0/16:0); enzyme: Cld1p (N1P9W4)
6. 2-MLCL(16:0/16:0/16:0/0:0) => CL(15:1(9Z)/15:1(11Z)/18:1(11Z)/20:0); enzyme: Taz1p (N1NWI7)

Proteins:
Probable 1-acyl-sn-glycerol-3-phosphate acyltransferase (SLC1, YDL052C, P33333); Glycerol-3-phosphate O-acyltransferase 1 (GPT1, YBL011W, P32784); Glycerol-3-phosphate O-acyltransferase 2 (GPT2, YKR067W, P36148); Lysophospholipid acyltransferase (ALE1, YOR175C, Q08548); CDP-diacylglycerol--glycerol-3-phosphate 3-phosphatidyltransferase (PGS1, YCL004W, P25578); Phosphatidate cytidylyltransferase (CDS1, YBR029C, P38221); Cardiolipin synthase (CRD1, YDL142C, Q07560); Lipase 5 (TGL5, YOR081C, Q12043); Lipase 4 (TGL4, YKR089C, P36165); Phosphatidylglycerophosphatase GEP4, mitochondrial (GEP4, YHR100C, P38812); Taz1p (N1NWI7); Cld1p (N1P9W4); Mitochondrial distribution and morphology protein 35 (MDM35, YKL053C-A, O60200); Mitochondrial distribution and morphology protein 10 (MDM10, YAL010C, P18409); Maintenance of mitochondrial morphology protein 1 (MMM1, YLL006W, P41800); Mitochondrial distribution and morphology protein 34 (MDM34, YGL219C, P53083); Phosphatidate cytidylyltransferase, mitochondrial (TAM41, YGR046W, P53230); Protein UPS1, mitochondrial (UPS1, YLR193C, Q05776); Lysophosphatidic acid:oleoyl-CoA acyltransferase 1 (LOA1, YPR139C, Q06508); Mitochondrial distribution and morphology protein 12 (MDM12, YOL009C, Q92328)

Metabolites:
Coenzyme A; Glycerol 3-phosphate; Pyrophosphate; LPA(16:0/0:0); Cytidine triphosphate; Palmityl-CoA; Dihydroxyacetone phosphate; Cytidine monophosphate; NADPH; NADP; hexadec-2-enoyl-CoA; palmitoyl-CoA; hydron; water; phosphate; PA(16:0/16:1(9Z)); CL(15:1(9Z)/15:1(11Z)/18:1(11Z)/20:0); 1-MLCL(0:0/16:0/16:0/16:0); 2-MLCL(16:0/16:0/16:0/0:0); CDP-DG(15:1(9Z)/15:1(11Z)); CDP-DG(18:1(11Z)/20:0); PA(15:1(9Z)/15:1(11Z)); PGP(15:1(9Z)/15:1(11Z)); PG(15:1(9Z)/15:1(11Z)); Glycerone phosphate